filtered-Reactions.tbl (DriesClose/Validation-PaRMMoSaHN): NAD biosynthesis from 2-amino-3-carboxymuconate semialdehyde
Organism: an organism or community that the file does not name
3 reactions and 3 genes.

reaction | equation | compartment | EC | gene rule | PMID
deamido-NAD+:ammonia ligase (AMP-forming) | NH3 + ATP + Deamido-NAD -> 2 H+ + NAD + AMP + PPi | cytosol | 6.3.5.1 | OCPOBL_24195 | -
Deamido-NAD+:L-glutamine amido-ligase (AMP-forming) | H2O + ATP + L-Glutamine + Deamido-NAD -> 2 H+ + NAD + L-Glutamate + AMP + PPi | cytosol | 6.3.5.1 | OCPOBL_24195 | -
Nicotinate-nucleotide:pyrophosphate phosphoribosyltransferase (carboxylating) | H+ + PRPP + Quinolinate -> CO2 + PPi + Nicotinate ribonucleotide | cytosol | 2.4.2.19 | OCPOBL_14030 or OCPOBL_14035 | -

Genes: OCPOBL_24195, OCPOBL_14030, OCPOBL_14035